Glycolysis / Gluconeogenesis in Levilactobacillus brevis
Subsystem of Lactobacillus brevis TMW 1.6 (Tjmoutinho/Lactobacillus), a genome-scale metabolic model of Levilactobacillus brevis. It holds 22 reactions and 33 genes.
The model file names no subsystems; reactions are grouped by the subsystem or pathway that their identifiers have in BiGG, VMH, KEGG or MetaCyc, so a group may be only a fragment of its pathway.

1. ITP:oxaloacetate carboxy-lyase (adding ITP; phosphoenolpyruvate-forming) (rxn00519_c), EC 4.1.1.32
   Oxaloacetate + ITP ⇌ CO2 + Phosphoenolpyruvate + IDP  (cytosol)
   Genes: 1580__SBML_DOT3SBML_DOT__peg_._159

2. ATP:pyruvate 2-O-phosphotransferase (rxn00148_c), EC 2.7.1.40
   ATP + Pyruvate ⇌ ADP + Phosphoenolpyruvate + H+  (cytosol)
   Genes: 1580__SBML_DOT3SBML_DOT__peg_._393

3. 2-phospho-D-glycerate hydro-lyase (phosphoenolpyruvate-forming) (rxn00459_c), EC 4.2.1.11
   2-Phospho-D-glycerate ⇌ H2O + Phosphoenolpyruvate  (cytosol)
   Genes: 1580__SBML_DOT3SBML_DOT__peg_._1471 or 1580__SBML_DOT3SBML_DOT__peg_._815

4. Salicin 6-phosphate glucohydrolase (rxn03482_c), EC 3.2.1.86
   H2O + Salicin-6P → beta-D-Glucose 6-phosphate + Saligenin  (cytosol)
   Genes: 1580__SBML_DOT3SBML_DOT__peg_._1011 or 1580__SBML_DOT3SBML_DOT__peg_._1011

5. beta-D-Glucose 6-phosphate ketol-isomerase (rxn02380_c), EC 5.3.1.9
   beta-D-Glucose 6-phosphate ⇌ D-fructose-6-phosphate  (cytosol)
   Genes: 1580__SBML_DOT3SBML_DOT__peg_._749

6. ATP:beta-D-glucose 6-phosphotransferase (rxn01169_c), EC 2.7.1.1, 2.7.1.2
   ATP + beta-D-Glucose ⇌ ADP + H+ + beta-D-Glucose 6-phosphate  (cytosol)
   Genes: 1580__SBML_DOT3SBML_DOT__peg_._129

7. alpha-D-Glucose 6-phosphate ketol-isomerase (rxn01977_c), EC 5.1.3.15, 5.3.1.9
   D-glucose-6-phosphate ⇌ beta-D-Glucose 6-phosphate  (cytosol)
   Genes: 1580__SBML_DOT3SBML_DOT__peg_._749

8. D-Glyceraldehyde-3-phosphate:NAD+ oxidoreductase(phosphorylating) (rxn00781_c), EC 1.2.1.12, 1.2.1.59
   NAD + Phosphate + Glyceraldehyde3-phosphate ⇌ NADH + H+ + 1,3-Bisphospho-D-glycerate  (cytosol)
   Genes: 1580__SBML_DOT3SBML_DOT__peg_._818

9. ATP:3-phospho-D-glycerate 1-phosphotransferase (rxn01100_c), EC 2.7.2.3
   ATP + 3-Phosphoglycerate ⇌ ADP + 1,3-Bisphospho-D-glycerate  (cytosol)
   Genes: 1580__SBML_DOT3SBML_DOT__peg_._817

10. GTP:oxaloacetate carboxy-lyase (adding GTP;phosphoenolpyruvate-forming) (rxn00305_c), EC 4.1.1.32
   Oxaloacetate + GTP → CO2 + GDP + Phosphoenolpyruvate  (cytosol)
   Genes: 1580__SBML_DOT3SBML_DOT__peg_._159

11. (S)-Lactate:NAD+ oxidoreductase (rxn00499_c), EC 1.1.1.27
   NAD + L-Lactate ⇌ NADH + Pyruvate + H+  (cytosol)
   Genes: (1580__SBML_DOT3SBML_DOT__peg_._525 or 1580__SBML_DOT3SBML_DOT__peg_._951) or (1580__SBML_DOT3SBML_DOT__peg_._525 or 1580__SBML_DOT3SBML_DOT__peg_._951)

12. pyruvate:thiamin diphosphate acetaldehydetransferase (decarboxylating) (rxn00011_c), EC 1.2.4.1, 2.2.1.6, 4.1.1.1
   Pyruvate + TPP + H+ → CO2 + 2-Hydroxyethyl-ThPP  (cytosol)
   Genes: 1580__SBML_DOT3SBML_DOT__peg_._983 or (1580__SBML_DOT3SBML_DOT__peg_._528 and 1580__SBML_DOT3SBML_DOT__peg_._529)

13. 2-(alpha-Hydroxyethyl)thiamine diphosphate:lipoamide (rxn02342_c), EC 1.2.4.1
   Lipoamide + 2-Hydroxyethyl-ThPP ⇌ TPP + S-Acetyldihydrolipoamide  (cytosol)
   Genes: 1580__SBML_DOT3SBML_DOT__peg_._528 and 1580__SBML_DOT3SBML_DOT__peg_._529

14. acetyl-CoA:enzyme N6-(dihydrolipoyl)lysine S-acetyltransferase (rxn01871_c), EC 2.3.1.12
   Acetyl-CoA + Dihydrolipoamide ⇌ CoA + S-Acetyldihydrolipoamide  (cytosol)
   Genes: 1580__SBML_DOT3SBML_DOT__peg_._527

15. D-glyceraldehyde-3-phosphate aldose-ketose-isomerase (rxn00747_c), EC 5.3.1.1
   Glyceraldehyde3-phosphate ⇌ Glycerone-phosphate  (cytosol)
   Genes: 1580__SBML_DOT3SBML_DOT__peg_._816

16. D-Glucose-1-phosphate:D-glucose-1-phosphate 6-phosphotransferase (rxn00705_c), EC 2.7.1.41
   2 H+ + 2 Glucose-1-phosphate ⇌ D-Glucose + alpha-D-glucose-1,6-biphosphate  (cytosol)
   Genes: 1580__SBML_DOT3SBML_DOT__peg_._1036 or 1580__SBML_DOT3SBML_DOT__peg_._1154 or 1580__SBML_DOT3SBML_DOT__peg_._1362

17. D-glucose 1-epimerase (rxn01171_c), EC 5.1.3.3
   D-Glucose ⇌ beta-D-Glucose  (cytosol)
   Genes: 1580__SBML_DOT3SBML_DOT__peg_._1118 or 1580__SBML_DOT3SBML_DOT__peg_._1982

18. Arbutin 6-phosphate glucohydrolase (rxn03481_c), EC 3.2.1.86
   H2O + Arbutin-6P → Quinol + beta-D-Glucose 6-phosphate  (cytosol)
   Genes: 1580__SBML_DOT3SBML_DOT__peg_._1011 or 1580__SBML_DOT3SBML_DOT__peg_._1011

19. 2-Phospho-D-glycerate 2,3-phosphomutase (rxn01106_c), EC 5.4.2.1, 5.4.2.11, 5.4.2.12
   2-Phospho-D-glycerate ⇌ 3-Phosphoglycerate  (cytosol)
   Genes: 1580__SBML_DOT3SBML_DOT__peg_._1819 or 1580__SBML_DOT3SBML_DOT__peg_._906

20. Ethanol:NAD+ oxidoreductase (rxn00543_c), EC 1.1.1.1, 1.1.1.71
   NAD + Ethanol ⇌ NADH + H+ + Acetaldehyde  (cytosol)
   Genes: (1580__SBML_DOT3SBML_DOT__peg_._107 or 1580__SBML_DOT3SBML_DOT__peg_._1228 or 1580__SBML_DOT3SBML_DOT__peg_._1370 or 1580__SBML_DOT3SBML_DOT__peg_._1569 or 1580__SBML_DOT3SBML_DOT__peg_._1704 or 1580__SBML_DOT3SBML_DOT__peg_._266) or (1580__SBML_DOT3SBML_DOT__peg_._107 or 1580__SBML_DOT3SBML_DOT__peg_._1228 or 1580__SBML_DOT3SBML_DOT__peg_._1370 or 1580__SBML_DOT3SBML_DOT__peg_._1569 or 1580__SBML_DOT3SBML_DOT__peg_._1704 or 1580__SBML_DOT3SBML_DOT__peg_._266)

21. Acetaldehyde:NAD+ oxidoreductase (rxn00506_c), EC 1.2.1.3, 1.2.1.5
   H2O + NAD + Acetaldehyde → NADH + Acetate + 2 H+  (cytosol)
   Genes: 1580__SBML_DOT3SBML_DOT__peg_._1394

22. alpha-D-Glucose 1-phosphate 1,6-phosphomutase (rxn00704_c), EC 5.4.2.2, 5.4.2.5
   Glucose-1-phosphate ⇌ D-glucose-6-phosphate  (cytosol)
   Genes: 1580__SBML_DOT3SBML_DOT__peg_._1983 or (1580__SBML_DOT3SBML_DOT__peg_._1963 or 1580__SBML_DOT3SBML_DOT__peg_._638)